One subsystem of 1263051.0 (lanl/friendlyNets), a genome-scale metabolic model of Bacteroides pectinophilus CAG:437: 59 reactions and 41 genes.
The model file names no subsystems; reactions are grouped by the subsystem or pathway that their identifiers have in BiGG, VMH, KEGG or MetaCyc, so a group may be only a fragment of its pathway.

1. XTP pyrophosphohydrolase, EC 3.6.1.-, 3.6.1.19, 3.6.1.66
   XTP + H2O -> XMP + PPi + 2 H+  (cytosol)
   Genes: CDD55223.1

2. Xanthosine-5'-phosphate:L-glutamine amido-ligase (AMP-forming), EC 6.3.5.2
   H2O + ATP + L-Glutamine + XMP -> PPi + AMP + L-Glutamate + 3 H+ + GMP  (cytosol)
   Genes: CDD55881.1 or CDD55881.1

3. Guanosine 5'-monophosphate phosphohydrolase, EC 3.1.3.5
   GMP + H2O -> Guanosine + Phosphate  (cytosol)
   Genes: CDD56367.1

4. guanosine:phosphate alpha-D-ribosyltransferase, EC 2.4.2.1, 2.4.2.15
   Phosphate + Guanosine <-> Guanine + Ribose 1-phosphate  (cytosol)
   Genes: CDD55816.1

5. GMP:diphosphate 5-phospho-alpha-D-ribosyltransferase, EC 2.4.2.22, 2.4.2.7, 2.4.2.8
   PRPP + Guanine -> PPi + H+ + GMP  (cytosol)
   Genes: CDD56314.1

6. ATP:GMP phosphotransferase, EC 2.7.4.8
   ATP + H+ + GMP <-> ADP + GDP  (cytosol)
   Genes: CDD57712.1 or CDD59060.1

7. Deoxyguanosine:orthophosphate ribosyltransferase, EC 2.4.2.1, 2.4.2.4
   Phosphate + Deoxyguanosine <-> Guanine + deoxyribose-1-phosphate  (cytosol)
   Genes: CDD55816.1

8. Deoxyadenosine:orthophosphate ribosyltransferase, EC 2.4.2.1
   Deoxyadenosine + Phosphate <-> Adenine + deoxyribose-1-phosphate  (cytosol)
   Genes: CDD55816.1

9. Adenine aminohydrolase, EC 3.5.4.2
   H2O + H+ + Adenine -> NH3 + HYXN  (cytosol)
   Genes: CDD57475.1

10. IMP:diphosphate phospho-D-ribosyltransferase, EC 2.4.2.8
   PRPP + HYXN -> PPi + IMP + H+  (cytosol)
   Genes: CDD56314.1

11. IMP:L-aspartate ligase (GDP-forming), EC 6.3.4.4
   GTP + L-Aspartate + IMP -> Phosphate + GDP + 2 H+ + Adenylosuccinate  (cytosol)
   Genes: CDD58154.1 or CDD55954.1

12. N6-(1,2-dicarboxyethyl)AMP AMP-lyase (fumarate-forming), EC 4.3.2.2
   Adenylosuccinate <-> AMP + Fumarate  (cytosol)
   Genes: CDD55609.1 or CDD55609.1

13. 1-(5'-Phosphoribosyl)-5-amino-4-(N-succinocarboxamide)-imidazole AMP-lyase, EC 4.3.2.2
   SAICAR <-> H+ + Fumarate + AICAR  (cytosol)
   Genes: CDD55609.1

14. 1-(5'-Phosphoribosyl)-5-amino-4-imidazolecarboxamide:pyrophosphate phosphoribosyltransferase, EC 2.4.2.7
   AICAR + PPi + H+ <-> 5-Amino-4-imidazolecarboxyamide + PRPP  (cytosol)
   Genes: CDD56375.1

15. AMP:diphosphate phospho-D-ribosyltransferase, EC 2.4.2.7, 2.4.2.8
   PRPP + Adenine -> PPi + AMP + H+  (cytosol)
   Genes: CDD56375.1

16. 5-phosphoribosylamine:diphosphate phospho-alpha-D-ribosyltransferase (glutamate-amidating), EC 2.4.2.14
   H2O + L-Glutamine + PRPP -> 5-Phosphoribosylamine + PPi + L-Glutamate + H+  (cytosol)
   Genes: CDD58322.1

17. 5-Phospho-D-ribosylamine:glycine ligase (ADP-forming), EC 6.3.4.13
   ATP + Glycine + 5-Phosphoribosylamine -> ADP + Phosphate + H+ + GAR  (cytosol)
   Genes: CDD55429.1

18. 10-Formyltetrahydrofolate:5'-phosphoribosylglycinamide formyltransferase, EC 2.1.2.2
   10-Formyltetrahydrofolate + GAR <-> H+ + Tetrahydrofolate + N-Formyl-GAR  (cytosol)
   Genes: CDD55428.1

19. 10-Formyltetrahydrofolate:5'-phosphoribosyl-5-amino-4-imidazolecarboxamide formyltransferase, EC 2.1.2.3
   10-Formyltetrahydrofolate + AICAR <-> Tetrahydrofolate + FAICAR  (cytosol)
   Genes: CDD55584.1

20. IMP 1,2-hydrolase (decyclizing), EC 2.1.2.3, 3.5.4.10
   H2O + IMP <-> FAICAR  (cytosol)
   Genes: CDD55583.1

21. 5'-Phosphoribosylformylglycinamide:L-glutamine amido-ligase (ADP-forming), EC 6.3.5.3
   H2O + ATP + L-Glutamine + N-Formyl-GAR -> ADP + Phosphate + L-Glutamate + H+ + 5'-Phosphoribosylformylglycinamidine  (cytosol)
   Genes: CDD56530.1 and CDD56530.1

22. 2-(Formamido)-N1-(5-phosphoribosyl)acetamidine cyclo-ligase (ADP-forming), EC 6.3.3.1
   5'-Phosphoribosylformylglycinamidine + ATP -> AIR + ADP + Phosphate + H+  (cytosol)
   Genes: CDD55427.1

23. XMP:pyrophosphate phosphoribosyltransferase, EC 2.4.2.22, 2.4.2.8
   PRPP + XAN -> PPi + H+ + XMP  (cytosol)
   Genes: CDD58189.1

24. Xanthosine 5'-phosphate phosphohydrolase, EC 3.1.3.5
   H2O + XMP -> Xanthosine + Phosphate  (cytosol)
   Genes: CDD56367.1

25. Xanthosine:orthophosphate ribosyltransferase, EC 2.4.2.-, 2.4.2.1
   Phosphate + Xanthosine <-> XAN + Ribose 1-phosphate  (cytosol)
   Genes: CDD55816.1

26. inosine:phosphate alpha-D-ribosyltransferase, EC 2.4.2.1, 2.4.2.15
   Inosine + Phosphate <-> Ribose 1-phosphate + HYXN  (cytosol)
   Genes: CDD55816.1

27. Deoxyinosine:orthophosphate ribosyltransferase, EC 2.4.2.1, 2.4.2.4
   Deoxyinosine + Phosphate <-> HYXN + deoxyribose-1-phosphate  (cytosol)
   Genes: CDD55816.1

28. Adenosine:phosphate alpha-D-ribosyltransferase, EC 2.4.2.1
   Adenosine + Phosphate <-> Adenine + Ribose 1-phosphate  (cytosol)
   Genes: CDD55816.1

29. IMP:NAD+ oxidoreductase, EC 1.1.1.205
   H2O + NAD + IMP <-> NADH + H+ + XMP  (cytosol)
   Genes: CDD58109.1

30. Inosine 5'-monophosphate phosphohydrolase, EC 3.1.3.5, 3.1.3.99
   H2O + IMP -> Phosphate + Inosine  (cytosol)
   Genes: CDD56367.1

31. guanosine-3',5'-bis(diphosphate) 3'-diphosphohydrolase, EC 3.1.7.2
   Guanosine 3',5'-bis(diphosphate) + H2O -> PPi + GDP  (cytosol)
   Genes: CDD55647.1

32. Inosine 5'-triphosphate pyrophosphohydrolase, EC 3.6.1.-, 3.6.1.19, 3.6.1.8
   ITP + H2O -> PPi + 2 H+ + IMP  (cytosol)
   Genes: CDD55223.1

33. ATP:AMP phosphotransferase, EC 2.7.4.3
   ATP + AMP + H+ <-> 2 ADP  (cytosol)
   Genes: CDD56129.1

34. 2'-Deoxyguanosine 5'-triphosphate:oxydized-thioredoxin 2'-oxidoreductase, EC 1.17.4.2
   GTP + trdrd -> H2O + dGTP + trdox  (cytosol)
   Genes: CDD57090.1 or CDD55447.1

35. dGTP:pyruvate 2-O-phosphotransferase, EC 2.7.1.40
   dGTP + Pyruvate <-> dGDP + Phosphoenolpyruvate + H+  (cytosol)
   Genes: CDD56708.1

36. dATP:pyruvate 2-O-phosphotransferase, EC 2.7.1.40
   Pyruvate + dATP <-> Phosphoenolpyruvate + H+ + dADP  (cytosol)
   Genes: CDD56708.1

37. ATP:dAMP phosphotransferase, EC 2.7.4.11, 2.7.4.3
   dAMP + ATP + H+ <-> ADP + dADP  (cytosol)
   Genes: CDD56129.1

38. ATP:(d)GMP phosphotransferase, EC 2.7.4.12, 2.7.4.8
   ATP + H+ + dGMP <-> ADP + dGDP  (cytosol)
   Genes: CDD59060.1

39. dGTP triphosphohydrolase, EC 3.1.5.1
   H2O + dGTP <-> Deoxyguanosine + Triphosphate  (cytosol)
   Genes: CDD57088.1

40. 2'-Deoxyguanosine 5'-triphosphate diphosphohydrolase, EC 3.6.1.-, 3.6.1.19
   H2O + dGTP -> PPi + 2 H+ + dGMP  (cytosol)
   Genes: CDD56303.1

41. 2'-Deoxyguanosine 5'-monophosphate phosphohydrolase, EC 3.1.3.5
   dGMP + H2O -> Deoxyguanosine + Phosphate  (cytosol)
   Genes: CDD56367.1

42. P1,P4-bis(5'-adenosyl)-tetraphosphate adenylohydrolase, EC 3.6.1.17, 3.6.1.61
   AppppA + H2O <-> ATP + AMP + H+  (cytosol)
   Genes: CDD56855.1

43. 5-carboxyamino-1-(5-phospho-D-ribosyl)imidazole carboxymutase, EC 5.4.99.18
   5-phosphoribosyl-5-carboxyaminoimidazole <-> 5'-Phosphoribosyl-4-carboxy-5-aminoimidazole  (cytosol)
   Genes: CDD55426.1

44. 1-(5-Phosphoribosyl)-5-amino-4-carboxyimidazole:L-aspartate ligase (ADP-forming), EC 6.3.2.6
   5'-Phosphoribosyl-4-carboxy-5-aminoimidazole + ATP + L-Aspartate -> SAICAR + ADP + Phosphate + H+  (cytosol)
   Genes: CDD58325.1

45. ADPribose ribophosphohydrolase, EC 3.6.1.-, 3.6.1.13, 3.6.1.21
   ADPribose + H2O -> AMP + 2 H+ + ribose-5-phosphate  (cytosol)
   Genes: CDD55557.1 or CDD58428.1

46. 2'-Deoxyadenosine 5'-diphosphate:oxidized-thioredoxin 2'-oxidoreductase, EC 1.17.4.1
   ADP + trdrd -> H2O + dADP + trdox  (cytosol)
   Genes: CDD57378.1

47. ATP:sulfate adenylyltransferase, EC 2.7.7.4
   ATP + Sulfate -> PPi + APS  (cytosol)
   Genes: CDD57491.1 or CDD57492.1

48. GTP:pyruvate 2-O-phosphotransferase, EC 2.7.1.40
   Pyruvate + GTP -> GDP + Phosphoenolpyruvate + H+  (cytosol)
   Genes: CDD56708.1

49. ATP:GTP 3'-diphosphotransferase, EC 2.7.6.5
   ATP + GTP -> Guanosine 5'-triphosphate,3'-diphosphate + AMP + 2 H+  (cytosol)
   Genes: CDD56402.1 or CDD55647.1

50. GTP phosphohydrolase (vesicle-releasing), EC 3.6.1.15, 3.6.1.5, 3.6.5.1
   H2O + GTP -> Phosphate + GDP + H+  (cytosol)
   Genes: CDD56592.1

51. 2'-Deoxyadenosine 5'-monophosphate phosphohydrolase, EC 3.1.3.5
   H2O + dAMP -> Phosphate + Deoxyadenosine  (cytosol)
   Genes: CDD56367.1

52. GTP diphosphohydrolase (diphosphate-forming), EC 3.6.1.19, 3.6.1.8
   H2O + GTP -> PPi + 2 H+ + GMP  (cytosol)
   Genes: CDD56303.1

53. 2'-Deoxyguanosine 5'-diphosphate:oxidized-thioredoxin 2'-oxidoreductase, EC 1.17.4.1
   GDP + trdrd -> H2O + dGDP + trdox  (cytosol)
   Genes: CDD57378.1 or CDD57186.1 or CDD57501.1

54. ATP:carbamate phosphotransferase, EC 2.7.2.2
   ATP + CO2 + NH3 <-> ADP + 2 H+ + Carbamoylphosphate  (cytosol)
   Genes: CDD56920.1

55. ATP diphosphohydrolase (diphosphate-forming), EC 3.6.1.8
   H2O + ATP -> PPi + AMP + 2 H+  (cytosol)
   Genes: CDD56303.1

56. 2'-Deoxyinosine-5'-triphosphate pyrophosphohydrolase, EC 3.6.1.-, 3.6.1.19
   dITP + H2O -> dIMP + PPi + 2 H+  (cytosol)
   Genes: CDD55223.1

57. 2'-Deoxyadenosine 5'-triphosphate:oxydized-thioredoxin 2'-oxidoreductase, EC 1.17.4.2
   ATP + trdrd -> H2O + dATP + trdox  (cytosol)
   Genes: CDD57090.1 or CDD55447.1

58. rxn04457
   5-Hydroxy-2-oxo-4-ureido-2,5-dihydro-1H-imidazole-5-carboxylate -> (R)-Allantoin + CO2  (cytosol)

59. ATP:GDP phosphotransferase, EC 2.7.4.6
   ATP + GDP -> ADP + GTP  (cytosol)

Subsystem: Purine metabolism